One subsystem of Lactobacillus parabuchneri strain FAM21838 (Tjmoutinho/Lactobacillus), a genome-scale metabolic model of Lentilactobacillus parabuchneri: 50 reactions and 41 genes.
The model file names no subsystems; reactions are grouped by the subsystem or pathway that their identifiers have in BiGG, VMH, KEGG or MetaCyc, so a group may be only a fragment of its pathway.

1. ATP phosphohydrolase (protein-secreting), EC 3.6.1.15, 3.6.1.3, 3.6.1.5
   H2O + ATP => ADP + Phosphate + H+  (cytosol)
   Genes: 152331_._18_._peg_._1451 or 152331_._18_._peg_._1652

2. inosine:phosphate alpha-D-ribosyltransferase, EC 2.4.2.1, 2.4.2.15
   Phosphate + Inosine <=> HYXN + Ribose 1-phosphate  (cytosol)
   Genes: 152331_._18_._peg_._1588

3. IMP:diphosphate phospho-D-ribosyltransferase, EC 2.4.2.8
   PRPP + HYXN => PPi + H+ + IMP  (cytosol)
   Genes: 152331_._18_._peg_._1699

4. IMP:L-aspartate ligase (GDP-forming), EC 6.3.4.4
   GTP + L-Aspartate + IMP => Phosphate + GDP + 2 H+ + Adenylosuccinate  (cytosol)
   Genes: 152331_._18_._peg_._347

5. N6-(1,2-dicarboxyethyl)AMP AMP-lyase (fumarate-forming), EC 4.3.2.2
   Adenylosuccinate <=> AMP + Fumarate  (cytosol)
   Genes: 152331_._18_._peg_._346 or 152331_._18_._peg_._346

6. 1-(5'-Phosphoribosyl)-5-amino-4-(N-succinocarboxamide)-imidazole AMP-lyase, EC 4.3.2.2
   SAICAR <=> H+ + Fumarate + AICAR  (cytosol)
   Genes: 152331_._18_._peg_._346 or 152331_._18_._peg_._346

7. 10-Formyltetrahydrofolate:5'-phosphoribosyl-5-amino-4-imidazolecarboxamide formyltransferase, EC 2.1.2.3
   10-Formyltetrahydrofolate + AICAR <=> Tetrahydrofolate + FAICAR  (cytosol)
   Genes: 152331_._18_._peg_._483 and 152331_._18_._peg_._483

8. 10-Formyltetrahydrofolate:5'-phosphoribosylglycinamide formyltransferase, EC 2.1.2.2
   10-Formyltetrahydrofolate + GAR <=> H+ + Tetrahydrofolate + N-Formyl-GAR  (cytosol)
   Genes: 152331_._18_._peg_._484 or 152331_._18_._peg_._484

9. 5'-Phosphoribosylformylglycinamide:L-glutamine amido-ligase (ADP-forming), EC 6.3.5.3
   H2O + ATP + L-Glutamine + N-Formyl-GAR => ADP + Phosphate + L-Glutamate + H+ + 5'-Phosphoribosylformylglycinamidine  (cytosol)
   Genes: 152331_._18_._peg_._487 and 152331_._18_._peg_._488

10. 2-(Formamido)-N1-(5-phosphoribosyl)acetamidine cyclo-ligase (ADP-forming), EC 6.3.3.1
   ATP + 5'-Phosphoribosylformylglycinamidine <=> ADP + Phosphate + H+ + AIR  (cytosol)
   Genes: 152331_._18_._peg_._485 or 152331_._18_._peg_._485

11. IMP 1,2-hydrolase (decyclizing), EC 2.1.2.3, 3.5.4.10
   H2O + IMP <=> FAICAR  (cytosol)
   Genes: 152331_._18_._peg_._483 and 152331_._18_._peg_._483

12. IMP:NAD+ oxidoreductase, EC 1.1.1.205
   H2O + NAD + IMP <=> NADH + H+ + XMP  (cytosol)
   Genes: 152331_._18_._peg_._278

13. Xanthosine-5'-phosphate:L-glutamine amido-ligase (AMP-forming), EC 6.3.5.2
   H2O + ATP + L-Glutamine + XMP => PPi + AMP + L-Glutamate + 3 H+ + GMP  (cytosol)

14. inosine-5'-phosphate:NADP+ oxidoreductase (aminating), EC 1.6.6.8, 1.7.1.7
   NADPH + 2 H+ + GMP => NADP + NH3 + IMP  (cytosol)
   Genes: 152331_._18_._peg_._348

15. ATP:GMP phosphotransferase, EC 2.7.4.8
   ATP + H+ + GMP <=> ADP + GDP  (cytosol)
   Genes: 152331_._18_._peg_._2108 or 152331_._18_._peg_._2108

16. Inosine ribohydrolase, EC 3.2.2.1, 3.2.2.2, 3.2.2.8
   H2O + Inosine <=> D-Ribose + HYXN  (cytosol)
   Genes: 152331_._18_._peg_._371 or 152331_._18_._peg_._772

17. Adenosine ribohydrolase, EC 3.2.2.1, 3.2.2.7, 3.2.2.8
   H2O + Adenosine <=> D-Ribose + Adenine  (cytosol)
   Genes: 152331_._18_._peg_._371 or 152331_._18_._peg_._772

18. Xanthosine ribohydrolase, EC 3.2.2.1, 3.2.2.8
   H2O + Xanthosine <=> D-Ribose + XAN  (cytosol)
   Genes: 152331_._18_._peg_._371 or 152331_._18_._peg_._772

19. Guanosine ribohydrolase, EC 3.2.2.1, 3.2.2.8
   H2O + Guanosine <=> D-Ribose + Guanine  (cytosol)
   Genes: 152331_._18_._peg_._371 or 152331_._18_._peg_._772

20. guanosine:phosphate alpha-D-ribosyltransferase, EC 2.4.2.1, 2.4.2.15
   Phosphate + Guanosine <=> Guanine + Ribose 1-phosphate  (cytosol)
   Genes: 152331_._18_._peg_._1588

21. GMP:diphosphate 5-phospho-alpha-D-ribosyltransferase, EC 2.4.2.22, 2.4.2.7, 2.4.2.8
   PRPP + Guanine => PPi + H+ + GMP  (cytosol)
   Genes: 152331_._18_._peg_._1699

22. Deoxyguanosine:orthophosphate ribosyltransferase, EC 2.4.2.1, 2.4.2.4
   Phosphate + Deoxyguanosine <=> Guanine + deoxyribose-1-phosphate  (cytosol)
   Genes: 152331_._18_._peg_._1588

23. Guanine aminohydrolase, EC 3.5.4.3
   H2O + H+ + Guanine => NH3 + XAN  (cytosol)
   Genes: 152331_._18_._peg_._1351

24. XMP:pyrophosphate phosphoribosyltransferase, EC 2.4.2.22, 2.4.2.8
   PRPP + XAN => PPi + H+ + XMP  (cytosol)
   Genes: 152331_._18_._peg_._1699 or 152331_._18_._peg_._1570

25. Xanthosine:orthophosphate ribosyltransferase, EC 2.4.2.-, 2.4.2.1
   Phosphate + Xanthosine <=> XAN + Ribose 1-phosphate  (cytosol)
   Genes: 152331_._18_._peg_._1588

26. Adenosine:phosphate alpha-D-ribosyltransferase, EC 2.4.2.1
   Phosphate + Adenosine <=> Adenine + Ribose 1-phosphate  (cytosol)
   Genes: 152331_._18_._peg_._1588

27. AMP:diphosphate phospho-D-ribosyltransferase, EC 2.4.2.7, 2.4.2.8
   PRPP + Adenine => PPi + AMP + H+  (cytosol)
   Genes: 152331_._18_._peg_._90 or 152331_._18_._peg_._976

28. Deoxyadenosine:orthophosphate ribosyltransferase, EC 2.4.2.1
   Phosphate + Deoxyadenosine <=> Adenine + deoxyribose-1-phosphate  (cytosol)
   Genes: 152331_._18_._peg_._1588

29. Deoxyinosine:orthophosphate ribosyltransferase, EC 2.4.2.1, 2.4.2.4
   Phosphate + Deoxyinosine <=> HYXN + deoxyribose-1-phosphate  (cytosol)
   Genes: 152331_._18_._peg_._1588

30. urate-3-ribonucleoside:phosphate D-ribosyltransferase, EC 2.4.2.16
   Phosphate + Urate-3-ribonucleoside <=> Urate + Ribose 1-phosphate  (cytosol)
   Genes: 152331_._18_._peg_._1590

31. guanosine-3',5'-bis(diphosphate) 3'-diphosphohydrolase, EC 3.1.7.2
   H2O + Guanosine 3',5'-bis(diphosphate) => PPi + GDP  (cytosol)
   Genes: 152331_._18_._peg_._2247

32. ATP:AMP phosphotransferase, EC 2.7.4.3
   ATP + AMP + H+ <=> 2 ADP  (cytosol)
   Genes: 152331_._18_._peg_._1555

33. ATP:deoxyguanosine 5'-phosphotransferase, EC 2.7.1.113
   ATP + Deoxyguanosine <=> ADP + H+ + dGMP  (cytosol)
   Genes: ((152331_._18_._peg_._1524 or 152331_._18_._peg_._1930) and (152331_._18_._peg_._1524 or 152331_._18_._peg_._1930)) or (152331_._18_._peg_._1524 or 152331_._18_._peg_._1930)

34. ATP:(d)GMP phosphotransferase, EC 2.7.4.12, 2.7.4.8
   ATP + H+ + dGMP <=> ADP + dGDP  (cytosol)
   Genes: 152331_._18_._peg_._2108 or 152331_._18_._peg_._2108

35. 5-phosphoribosylamine:diphosphate phospho-alpha-D-ribosyltransferase (glutamate-amidating), EC 2.4.2.14
   H2O + L-Glutamine + PRPP => PPi + L-Glutamate + H+ + 5-Phosphoribosylamine  (cytosol)
   Genes: 152331_._18_._peg_._486 or 152331_._18_._peg_._1044

36. 5-Phospho-D-ribosylamine:glycine ligase (ADP-forming), EC 6.3.4.13
   ATP + Glycine + 5-Phosphoribosylamine => ADP + Phosphate + H+ + GAR  (cytosol)
   Genes: 152331_._18_._peg_._482

37. 1-(5-Phosphoribosyl)-5-amino-4-carboxyimidazole:L-aspartate ligase (ADP-forming), EC 6.3.2.6
   ATP + L-Aspartate + 5'-Phosphoribosyl-4-carboxy-5-aminoimidazole => ADP + Phosphate + H+ + SAICAR  (cytosol)
   Genes: 152331_._18_._peg_._490 or 152331_._18_._peg_._485

38. ADPribose ribophosphohydrolase, EC 3.6.1.-, 3.6.1.13, 3.6.1.21
   H2O + ADPribose => AMP + 2 H+ + ribose-5-phosphate  (cytosol)
   Genes: 152331_._18_._peg_._166

39. ATP:deoxyadenosine 5'-phosphotransferase, EC 2.7.1.76
   ATP + Deoxyadenosine <=> ADP + H+ + dAMP  (cytosol)
   Genes: (152331_._18_._peg_._1524 or 152331_._18_._peg_._1930) and (152331_._18_._peg_._1524 or 152331_._18_._peg_._1930)

40. ATP:dAMP phosphotransferase, EC 2.7.4.11, 2.7.4.3
   ATP + H+ + dAMP <=> ADP + dADP  (cytosol)
   Genes: 152331_._18_._peg_._1555

41. 2'-Deoxyadenosine 5'-diphosphate:oxidized-thioredoxin 2'-oxidoreductase, EC 1.17.4.1
   ADP + trdrd => H2O + dADP + trdox  (cytosol)
   Genes: 152331_._18_._peg_._1099 and 152331_._18_._peg_._1811 and 152331_._18_._peg_._1812

42. ATP:GTP 3'-diphosphotransferase, EC 2.7.6.5
   ATP + GTP <=> AMP + 2 H+ + Guanosine 5'-triphosphate,3'-diphosphate  (cytosol)
   Genes: 152331_._18_._peg_._2247 or (152331_._18_._peg_._1051 or 152331_._18_._peg_._190)

43. ATP:adenosine 5'-phosphotransferase, EC 2.7.1.20, 2.7.1.74
   ATP + Adenosine <=> ADP + AMP + H+  (cytosol)
   Genes: 152331_._18_._peg_._2041

44. 2'-Deoxyguanosine 5'-diphosphate:oxidized-thioredoxin 2'-oxidoreductase, EC 1.17.4.1
   GDP + trdrd => H2O + dGDP + trdox  (cytosol)
   Genes: 152331_._18_._peg_._1099 and 152331_._18_._peg_._1811 and 152331_._18_._peg_._1812

45. ATP:carbamate phosphotransferase, EC 2.7.2.2
   ATP + CO2 + NH3 <=> ADP + 2 H+ + Carbamoylphosphate  (cytosol)
   Genes: 152331_._18_._peg_._392 or 152331_._18_._peg_._548

46. 5-Hydroxyisourate amidohydrolase, EC 3.5.2.17
   H2O + 5-Hydroxyisourate => H+ + 5-Hydroxy-2-oxo-4-ureido-2,5-dihydro-1H-imidazole-5-carboxylate  (cytosol)
   Genes: 152331_._18_._peg_._603

47. rxn04457
   5-Hydroxy-2-oxo-4-ureido-2,5-dihydro-1H-imidazole-5-carboxylate => CO2 + (R)-Allantoin  (cytosol)

48. allantoate amidinohydrolase (decarboxylating), EC 3.5.3.9
   H2O + 2 H+ + Allantoate => CO2 + NH3 + Ureidoglycine  (cytosol)
   Genes: 152331_._18_._peg_._1081

49. Ureidoglycine aminohydrolase, EC 3.5.3.-, 3.5.3.26
   H2O + Ureidoglycine <=> NH3 + Ureidoglycolate  (cytosol)
   Genes: 152331_._18_._peg_._1081 or 152331_._18_._peg_._549

50. rxn03323, EC 3.5.3.-
   H2O + 2 H+ + 5-Ureido-4-imidazole carboxylate <=> CO2 + NH3 + 5-Amino-4-imidazole carboxylate  (cytosol)
   Genes: 152331_._18_._peg_._549

Genes: 152331_._18_._peg_._1699, 152331_._18_._peg_._1451, 152331_._18_._peg_._1652, 152331_._18_._peg_._1588, 152331_._18_._peg_._346, 152331_._18_._peg_._2247, 152331_._18_._peg_._348, 152331_._18_._peg_._1555, 152331_._18_._peg_._1524, 152331_._18_._peg_._1930, 152331_._18_._peg_._371, 152331_._18_._peg_._772, 152331_._18_._peg_._90, 152331_._18_._peg_._976, 152331_._18_._peg_._486, 152331_._18_._peg_._1044, 152331_._18_._peg_._347, 152331_._18_._peg_._2108, 152331_._18_._peg_._490, 152331_._18_._peg_._485, 152331_._18_._peg_._1570, 152331_._18_._peg_._483, 152331_._18_._peg_._166, 152331_._18_._peg_._1081, 152331_._18_._peg_._549, 152331_._18_._peg_._482, 152331_._18_._peg_._1590, 152331_._18_._peg_._1099, 152331_._18_._peg_._1811, 152331_._18_._peg_._1812, 152331_._18_._peg_._1051, 152331_._18_._peg_._190, 152331_._18_._peg_._278, 152331_._18_._peg_._487, 152331_._18_._peg_._488, 152331_._18_._peg_._2041, 152331_._18_._peg_._392, 152331_._18_._peg_._548, 152331_._18_._peg_._603, 152331_._18_._peg_._1351, 152331_._18_._peg_._484

Subsystem: Purine metabolism